Pathway: Monobactam biosynthesis - Streptococcus pneumoniae JJA (serotype 14)
KEGG pathway sjj00261
Organism: Streptococcus pneumoniae JJA (serotype 14) (Prokaryotes > Bacteria > Bacilli > Streptococcus)
Projected from a reference pathway through KEGG orthologs, so not all of it need apply to this organism.
Class: Metabolism > Biosynthesis of other secondary metabolites

## Reactions
- L-Aspartate => 4-Phospho-L-aspartate. ATP + L-Aspartate <=> ADP + 4-Phospho-L-aspartate (R00480, EC 2.7.2.4). Catalysed by aspartate kinase: SPJ_0400.
- Pyruvate + L-Aspartate 4-semialdehyde => (2S,4S)-4-Hydroxy-2,3,4,5-tetrahydrodipicolinate. L-Aspartate 4-semialdehyde + Pyruvate <=> (2S,4S)-4-Hydroxy-2,3,4,5-tetrahydrodipicolinate + H2O (R10147, EC 4.3.3.7). Catalysed by 4-hydroxy-tetrahydrodipicolinate synthase: dapA (SPJ_0955).
- (2S,4S)-4-Hydroxy-2,3,4,5-tetrahydrodipicolinate => 2,3,4,5-Tetrahydrodipicolinate. 2,3,4,5-Tetrahydrodipicolinate + NAD+ + H2O <=> (2S,4S)-4-Hydroxy-2,3,4,5-tetrahydrodipicolinate + NADH + H+ (R04198, EC 1.17.1.8). Catalysed by 4-hydroxy-tetrahydrodipicolinate reductase: dapB (SPJ_1463).
- (2S,4S)-4-Hydroxy-2,3,4,5-tetrahydrodipicolinate => 2,3,4,5-Tetrahydrodipicolinate. 2,3,4,5-Tetrahydrodipicolinate + NADP+ + H2O <=> (2S,4S)-4-Hydroxy-2,3,4,5-tetrahydrodipicolinate + NADPH + H+ (R04199, EC 1.17.1.8). Catalysed by 4-hydroxy-tetrahydrodipicolinate reductase: dapB.

## Other genes on the map
- asd (SPJ_0954): aspartate-semialdehyde dehydrogenase [K00133; EC 1.2.1.11]
